Cardiolipin Biosynthesis CL(14:0/18:0/20:5(5Z,8Z,11Z,14Z,17Z)/20:5(5Z,8Z,11Z,14Z,17Z)) (SMP0200720)

Organism: Homo sapiens
Category: Metabolite Pathway / Metabolic

Summary:
Cardiolipin (CL) is an important component of the inner mitochondrial membrane where it constitutes about 20% of the total lipid composition. It is essential for the optimal function of numerous enzymes that are involved in mitochondrial energy metabolism (Wikipedia). Cardiolipin biosynthesis occurs mainly in the mitochondria, but there also exists an alternative synthesis route for CDP-diacylglycerol that takes place in the endoplasmic reticulum. This second route may supplement this pathway. All membrane-localized enzymes are coloured dark green in the image. First, dihydroxyacetone phosphate (or glycerone phosphate) from glycolysis is used by the cytosolic enzyme glycerol-3-phosphate dehydrogenase [NAD(+)] to synthesize sn-glycerol 3-phosphate. Second, the mitochondrial outer membrane enzyme glycerol-3-phosphate acyltransferase esterifies an acyl-group to the sn-1 position of sn-glycerol 3-phosphate to form 1-acyl-sn-glycerol 3-phosphate (lysophosphatidic acid or LPA). Third, the enzyme 1-acyl-sn-glycerol-3-phosphate acyltransferase converts LPA into phosphatidic acid (PA or 1,2-diacyl-sn-glycerol 3-phosphate) by esterifying an acyl-group to the sn-2 position of the glycerol backbone. PA is then transferred to the inner mitochondrial membrane to continue cardiolipin synthesis. Fourth, magnesium-dependent phosphatidate cytidylyltransferase catalyzes the conversion of PA into CDP-diacylglycerol. Fifth, CDP-diacylglycerol--glycerol-3-phosphate 3-phosphatidyltransferase synthesizes phosphatidylglycerophosphate (PGP). Sixth, phosphatidylglycerophosphatase and protein-tyrosine phosphatase dephosphorylates PGP to form phosphatidylglycerol (PG). Last, cardiolipin synthase catalyzes the synthesis of cardiolipin by transferring a phosphatidyl group from a second CDP-diacylglycerol to PG. It requires a divalent metal cation cofactor.

Reactions among these elements:
1. Dihydroxyacetone phosphate + NADH => Glycerol 3-phosphate + NAD; enzyme: Glycerol-3-phosphate dehydrogenase [NAD(+)], cytoplasmic (GPD1)
2. CDP-DG(14:0/18:0) + Glycerol 3-phosphate => PGP(14:0/18:0) + Cytidine monophosphate; enzyme: CDP-diacylglycerol--glycerol-3-phosphate 3-phosphatidyltransferase, mitochondrial
3. Tetradecanoyl-CoA  + Glycerol 3-phosphate => Coenzyme A + LysoPA(14:0/0:0); enzyme: Glycerol-3-phosphate acyltransferase (GPAM), glycerol-3-phosphate acyltransferase
4. LysoPA(14:0/0:0) + Stearoyl-CoA => Coenzyme A + PA(14:0/18:0); enzyme: 1-Acyl-sn-glycerol-3-phosphate acyltransferase epsilon

Proteins:
Glycerol-3-phosphate dehydrogenase [NAD(+)], cytoplasmic (GPD1, P21695); 1-Acyl-sn-glycerol-3-phosphate acyltransferase epsilon (AGPAT5, Q9NUQ2); Phosphatidate cytidylyltransferase 2 (CDS2, O95674); CDP-diacylglycerol--glycerol-3-phosphate 3-phosphatidyltransferase, mitochondrial (PGS1, Q32NB8); Phosphatidylglycerophosphatase and protein-tyrosine phosphatase 1 (PTPMT1, Q8WUK0); Cardiolipin synthase (CRLS1, Q9UJA2); Glycerol-3-phosphate acyltransferase

Genes in the diagram:
GPAM

Metabolites:
CDP-DG(14:0/18:0); CDP-DG(20:5(5Z,8Z,11Z,14Z,17Z)/20:5(5Z,8Z,11Z,14Z,17Z)); CL(14:0/18:0/20:5(5Z,8Z,11Z,14Z,17Z)/20:5(5Z,8Z,11Z,14Z,17Z)); Coenzyme A; Cytidine monophosphate; Cytidine triphosphate; Dihydroxyacetone phosphate; Glycerol 3-phosphate; Hydrogen Ion; LysoPA(14:0/0:0); NAD; NADH; PA(14:0/18:0); PG(16:0/16:0); PGP(14:0/18:0); Phosphate; Pyrophosphate; Stearoyl-CoA; Tetradecanoyl-CoA ; Water

References:
PMID 16678169, PMID 21173190, PMID 22409430, PMID 18238778, PMID 24549054, PMID 7772607, PMID 14702039, PMID 17974005